Aminobenzoate degradation in Enterococcus sp. 7L76
Subsystem of Path2Models BMID000000142804, a genome-scale metabolic model of Enterococcus sp. 7L76. It holds 3 reactions and 4 genes.
The model assigns no subsystems; reactions are grouped by the KEGG pathway of their KEGG reaction, so a group may be only a fragment of its pathway. Arrows are two-way because the pipeline did not curate directions.

reaction | equation | compartment | EC | gene rule | PMID
4-Nitrophenyl phosphate phosphohydrolase | H2O + 4-nitrophenyl phosphate ⇌ H(+) + 4-nitrophenolate + phosphate | intracellular | 3.1.3.1, 3.1.3.2, 3.1.3.41 | ENT_27190 | -
Benzoyl phosphate phosphohydrolase | H2O + Benzoyl phosphate ⇌ 2 H(+) + benzoate + phosphate | intracellular | 3.6.1.7 | ENT_16150 | -
Acylamide aminohydrolase | H2O + benzamide ⇌ NH4(+) + benzoate | intracellular | 3.5.1.13, 3.5.1.4, 3.5.5.1 | ENT_23670 or ENT_27280 | -

Genes: ENT_27190, ENT_16150, ENT_23670, ENT_27280